A KEGG organism pathway
Organism: Lactobacillus amylovorus GRL 1112 (Prokaryotes > Bacteria > Bacilli > Lactobacillus)
Projected from a reference pathway through KEGG orthologs, so not all of it need apply to this organism.

Reaction sequence 1
1. D-Glucose 1-phosphate => dTDP-glucose. dTTP + D-Glucose 1-phosphate <=> Diphosphate + dTDP-glucose (R02328, EC 2.7.7.24). Catalysed by glucose-1-phosphate thymidylyltransferase: LA2_09610.
2. dTDP-glucose => dTDP-4-oxo-6-deoxy-D-glucose. dTDP-glucose <=> dTDP-4-oxo-6-deoxy-D-glucose + H2O (R06513, EC 4.2.1.46). Catalysed by dTDP-glucose 4,6-dehydratase: LA2_09615.
3. dTDP-4-oxo-6-deoxy-D-glucose <=> dTDP-4-dehydro-beta-L-rhamnose (R06514, EC 5.1.3.13). Catalysed by dTDP-4-dehydrorhamnose 3,5-epimerase: LA2_09605.
4. dTDP-4-dehydro-beta-L-rhamnose => dTDP-L-rhamnose. dTDP-L-rhamnose + NADP+ <=> dTDP-4-dehydro-beta-L-rhamnose + NADPH + H+ (R02777, EC 1.1.1.133). Catalysed by dTDP-4-dehydrorhamnose reductase: LA2_09600.

Further reactions
- D-Glucose 1-phosphate <=> D-Glucose 6-phosphate (R08639, EC 5.4.2.2). Catalysed by phosphoglucomutase: LA2_03535.

Name of this pathway: Streptomycin biosynthesis - Lactobacillus amylovorus GRL 1112
KEGG pathway lam00521
Class: Metabolism > Biosynthesis of other secondary metabolites

Modules complete in this genome
- dTDP-L-Rha biosynthesis, Glc-1P => dTDP-L-Rha (M00793)
